Cardiolipin Biosynthesis CL(22:5(4Z,7Z,10Z,13Z,16Z)/16:0/20:2(11Z,14Z)/22:6(4Z,7Z,10Z,13Z,16Z,19Z)) (SMP0683260)

Organism: Rattus norvegicus
Category: Metabolite Pathway / Metabolic

Summary:
Cardiolipin (CL) is an important component of the inner mitochondrial membrane where it constitutes about 20% of the total lipid composition. It is essential for the optimal function of numerous enzymes that are involved in mitochondrial energy metabolism (Wikipedia). Cardiolipin biosynthesis occurs mainly in the mitochondria, but there also exists an alternative synthesis route for CDP-diacylglycerol that takes place in the endoplasmic reticulum. This second route may supplement this pathway. All membrane-localized enzymes are coloured dark green in the image. First, dihydroxyacetone phosphate (or glycerone phosphate) from glycolysis is used by the cytosolic enzyme glycerol-3-phosphate dehydrogenase [NAD(+)] to synthesize sn-glycerol 3-phosphate. Second, the mitochondrial outer membrane enzyme glycerol-3-phosphate acyltransferase esterifies an acyl-group to the sn-1 position of sn-glycerol 3-phosphate to form 1-acyl-sn-glycerol 3-phosphate (lysophosphatidic acid or LPA). Third, the enzyme 1-acyl-sn-glycerol-3-phosphate acyltransferase converts LPA into phosphatidic acid (PA or 1,2-diacyl-sn-glycerol 3-phosphate) by esterifying an acyl-group to the sn-2 position of the glycerol backbone. PA is then transferred to the inner mitochondrial membrane to continue cardiolipin synthesis. Fourth, magnesium-dependent phosphatidate cytidylyltransferase catalyzes the conversion of PA into CDP-diacylglycerol. Fifth, CDP-diacylglycerol--glycerol-3-phosphate 3-phosphatidyltransferase synthesizes phosphatidylglycerophosphate (PGP). Sixth, phosphatidylglycerophosphatase and protein-tyrosine phosphatase dephosphorylates PGP to form phosphatidylglycerol (PG). Last, cardiolipin synthase catalyzes the synthesis of cardiolipin by transferring a phosphatidyl group from a second CDP-diacylglycerol to PG. It requires a divalent metal cation cofactor.

References:
PMID 15057822, PMID 22673903, PMID 15489334, PMID 15632090